Metabolic pathways - Thiothrix lacustris (part 5 of 7)
KEGG pathway tlc01100
Organism: Thiothrix lacustris (Prokaryotes > Bacteria > other Gammaproteobacteria > Thiothrix)
Genes are placed on KEGG's reference pathway by orthology. The organism may not use every step.

## Pantothenate biosynthesis, valine/L-aspartate => pantothenate (module M00119, partly present)
5. (R)-Pantoate + beta-Alanine <=> Pantothenate. ATP + (R)-Pantoate + beta-Alanine <=> AMP + Diphosphate + Pantothenate (R02473, EC 6.3.2.1). Catalysed by pantoate--beta-alanine ligase: panC (RCF98_02250).

## Adenine ribonucleotide degradation, AMP => Urate (module M00958, partly present)
1. AMP <=> IMP. Reaction R00181. No gene is listed for this step.
2. IMP <=> Inosine. IMP + H2O <=> Inosine + Orthophosphate (R01126, EC 3.1.3.5, 3.1.3.-). Catalysed by 5'/3'-nucleotidase: surE (RCF98_05235); 5'-nucleotidase / UDP-sugar diphosphatase: nadN (RCF98_14920); GMP/IMP 5'-nucleotidase: yrfG (RCF98_07085).
3. From the substrate of step 1: AMP <=> Adenosine. AMP + H2O <=> Adenosine + Orthophosphate (R00183, EC 3.1.3.5). Catalysed by 5'/3'-nucleotidase: surE; 5'-nucleotidase / UDP-sugar diphosphatase: nadN.
4. Adenosine <=> Inosine. Adenosine + H2O <=> Inosine + Ammonia (R01560, EC 3.5.4.4). Catalysed by purine-nucleoside/S-methyl-5'-thioadenosine phosphorylase / adenosine deaminase: pgeF.
5. Inosine <=> Hypoxanthine. Inosine + Orthophosphate <=> Hypoxanthine + alpha-D-Ribose 1-phosphate (R01863, EC 2.4.2.1). Catalysed by purine-nucleoside/S-methyl-5'-thioadenosine phosphorylase / adenosine deaminase: pgeF; purine/pyrimidine-nucleoside phosphorylase: RCF98_00615.
6. Hypoxanthine <=> Xanthine. Reaction R01768 or R01769. No gene is listed for this step.
7. Xanthine <=> Urate. Reaction R02103 or R02107. No gene is listed for this step.

## Tyrosine biosynthesis, chorismate => HPP => tyrosine (module M00025, partly present)
1. Chorismate <=> Prephenate (R01715, EC 5.4.99.5). Catalysed by chorismate mutase / prephenate dehydratase: pheA (RCF98_17005).
2. Prephenate <=> 3-(4-Hydroxyphenyl)pyruvate. Prephenate + NAD+ <=> 3-(4-Hydroxyphenyl)pyruvate + CO2 + NADH + H+ (R01728, EC 1.3.1.12). Catalysed by prephenate dehydrogenase: RCF98_00925.
3. 3-(4-Hydroxyphenyl)pyruvate <=> L-Tyrosine. L-Tyrosine + 2-Oxoglutarate <=> 3-(4-Hydroxyphenyl)pyruvate + L-Glutamate (R00734, EC 2.6.1.1, 2.6.1.9). Catalysed by aspartate aminotransferase: RCF98_01065; histidinol-phosphate aminotransferase: hisC.

## Methionine degradation (module M00035, partly present)
1. L-Methionine <=> S-Adenosyl-L-methionine. Reaction R00177 (metK), as in step 1 of module M00034.
2. S-Adenosyl-L-methionine <=> S-Adenosyl-L-homocysteine. S-Adenosyl-L-methionine + DNA cytosine <=> S-Adenosyl-L-homocysteine + 5-Methylcytosine in DNA (R04858, EC 2.1.1.37). Catalysed by DNA (cytosine-5)-methyltransferase 1: dcm (RCF98_09770), dcm (RCF98_10185), dcm (RCF98_10200), RCF98_10390, RCF98_17665.
3. S-Adenosyl-L-homocysteine <=> L-Homocysteine. S-Adenosyl-L-homocysteine + H2O <=> Adenosine + L-Homocysteine (R00192, EC 3.13.2.1). Catalysed by adenosylhomocysteinase: ahcY (RCF98_07535).
4. L-Serine + L-Homocysteine <=> L-Cystathionine. Reaction R01290. No gene is listed for this step.

## C1-unit interconversion, prokaryotes (module M00140, partly present)
1. Tetrahydrofolate <=> 5,10-Methylenetetrahydrofolate. Reaction R00945 (glyA), as in step 6 of module M00532.
2. 5,10-Methylenetetrahydrofolate <=> 5,10-Methenyltetrahydrofolate. 5,10-Methylenetetrahydrofolate + NADP+ <=> 5,10-Methenyltetrahydrofolate + NADPH (R01220, EC 1.5.1.5). Catalysed by methylenetetrahydrofolate dehydrogenase (NADP+) / methenyltetrahydrofolate cyclohydrolase: folD (RCF98_15020).
3. 5,10-Methenyltetrahydrofolate <=> 10-Formyltetrahydrofolate. 5,10-Methenyltetrahydrofolate + H2O <=> 10-Formyltetrahydrofolate + H+ (R01655, EC 3.5.4.9). Catalysed by methylenetetrahydrofolate dehydrogenase (NADP+) / methenyltetrahydrofolate cyclohydrolase: folD.
4. 10-Formyltetrahydrofolate <=> Tetrahydrofolate. Reaction R00943. No gene is listed for this step.

## C4-dicarboxylic acid cycle, phosphoenolpyruvate carboxykinase type (module M00170, partly present)
1. Phosphoenolpyruvate <=> Oxaloacetate. Reaction R00345 (ppc), as in step 3 of module M00173.
2. Oxaloacetate <=> L-Aspartate. L-Aspartate + 2-Oxoglutarate <=> Oxaloacetate + L-Glutamate (R00355, EC 2.6.1.1). Catalysed by aspartate aminotransferase: RCF98_01065.
3. L-Aspartate <=> Oxaloacetate. Reaction R00355 (RCF98_01065), as in step 2 of module M00170.
4. Oxaloacetate <=> Phosphoenolpyruvate. ATP + Oxaloacetate <=> ADP + Phosphoenolpyruvate + CO2 (R00341, EC 4.1.1.49). Catalysed by phosphoenolpyruvate carboxykinase (ATP): pckA (RCF98_00500).

## Assimilatory sulfate reduction, sulfate => H2S (module M00176, partly present)
1. Sulfate <=> Adenylyl sulfate. Reaction R00529 (cysN, cysD, RCF98_06995, sat), as in step 1 of module M00596.
2. Adenylyl sulfate <=> 3'-Phosphoadenylyl sulfate. Reaction R00509. No gene is listed for this step.
3. 3'-Phosphoadenylyl sulfate <=> Sulfite. Thioredoxin + 3'-Phosphoadenylyl sulfate <=> Thioredoxin disulfide + Sulfite + Adenosine 3',5'-bisphosphate (R02021, EC 1.8.4.8). Catalysed by phosphoadenosine phosphosulfate reductase: RCF98_07365.
4. Sulfite <=> Hydrogen sulfide. Hydrogen sulfide + 3 NADP+ + 3 H2O <=> Sulfite + 3 NADPH + 3 H+ (R00858, EC 1.8.1.2). Catalysed by sulfite reductase (NADPH) flavoprotein alpha-component: RCF98_07355; sulfite reductase (NADPH) hemoprotein beta-component: RCF98_07370.

## Isoleucine biosynthesis, pyruvate => 2-oxobutanoate (module M00535, partly present)
1. Pyruvate <=> (R)-2-Methylmalate. Reaction R07399. No gene is listed for this step.
2. (R)-2-Methylmalate <=> 2-Methylmaleate. (R)-2-Methylmalate <=> 2-Methylmaleate + H2O (R03896, EC 4.2.1.35). Catalysed by 3-isopropylmalate/(R)-2-methylmalate dehydratase large subunit: leuC; 3-isopropylmalate/(R)-2-methylmalate dehydratase small subunit: leuD.
3. 2-Methylmaleate <=> D-erythro-3-Methylmalate. 2-Methylmaleate + H2O <=> D-erythro-3-Methylmalate (R03898, EC 4.2.1.35). Catalysed by 3-isopropylmalate/(R)-2-methylmalate dehydratase large subunit: leuC; 3-isopropylmalate/(R)-2-methylmalate dehydratase small subunit: leuD.
4. D-erythro-3-Methylmalate <=> 2-Oxobutanoate. 2-Oxobutanoate + CO2 + NADH + H+ <=> D-erythro-3-Methylmalate + NAD+ (R00994, EC 1.1.1.85). Catalysed by 3-isopropylmalate dehydrogenase: leuB.

## Thiamine salvage pathway, HMP/HET => TMP (module M00899, partly present)
1. 5-(2-Hydroxyethyl)-4-methylthiazole <=> 4-Methyl-5-(2-phosphooxyethyl)thiazole. Reaction R04448. No gene is listed for this step.
2. New starting compound: 4-Amino-5-hydroxymethyl-2-methylpyrimidine <=> 4-Amino-2-methyl-5-(phosphooxymethyl)pyrimidine. ATP + 4-Amino-5-hydroxymethyl-2-methylpyrimidine <=> ADP + 4-Amino-2-methyl-5-(phosphooxymethyl)pyrimidine (R03471, EC 2.7.1.49). Catalysed by hydroxymethylpyrimidine/phosphomethylpyrimidine kinase: RCF98_07580.
3. 4-Amino-2-methyl-5-(phosphooxymethyl)pyrimidine <=> 4-Amino-5-hydroxymethyl-2-methylpyrimidine diphosphate. Reaction R04509 (RCF98_07580), as in step 7 of module M00895.
4. 4-Amino-5-hydroxymethyl-2-methylpyrimidine diphosphate + 4-Methyl-5-(2-phosphooxyethyl)thiazole <=> Thiamin monophosphate. 4-Amino-5-hydroxymethyl-2-methylpyrimidine diphosphate + 4-Methyl-5-(2-phosphooxyethyl)thiazole <=> Diphosphate + Thiamin monophosphate (R03223, EC 2.5.1.3). Catalysed by thiamine-phosphate pyrophosphorylase: thiE.

## UDP-MurNAc biosynthesis, anhMurNAc => UDP-MurNAc (module M00996, partly present)
1. 1,6-Anhydro-N-acetyl-beta-muramate <=> N-Acetylmuramic acid 6-phosphate. Reaction R12755. No gene is listed for this step.
2. N-Acetylmuramic acid 6-phosphate <=> N-Acetylmuramate. N-Acetylmuramic acid 6-phosphate + H2O <=> N-Acetylmuramate + Orthophosphate (R11785, EC 3.1.3.105). Catalysed by N-acetyl-D-muramate 6-phosphate phosphatase: gph (RCF98_03100).
3. N-Acetylmuramate <=> N-Acetylmuramic acid alpha-1-phosphate. N-Acetylmuramate + ATP <=> N-Acetylmuramic acid alpha-1-phosphate + ADP (R11024, EC 2.7.1.221). Catalysed by N-acetylmuramate 1-kinase: RCF98_06370.
4. N-Acetylmuramic acid alpha-1-phosphate <=> UDP-N-acetylmuramate. N-Acetylmuramic acid alpha-1-phosphate + UTP <=> UDP-N-acetylmuramate + Diphosphate (R11025, EC 2.7.7.99). Catalysed by N-acetyl-alpha-D-muramate 1-phosphate uridylyltransferase: RCF98_06375.

## Glycogen degradation, glycogen => glucose-6P (module M00855, partly present)
1. Starch <=> D-Glucose 1-phosphate. Starch + Orthophosphate <=> Amylose + D-Glucose 1-phosphate (R02111, EC 2.4.1.1). Catalysed by glycogen phosphorylase: RCF98_08965; 4-alpha-glucanotransferase: malQ (RCF98_08980).
2. D-Glucose 1-phosphate <=> D-Glucose 6-phosphate (R08639, EC 5.4.2.2). Catalysed by phosphoglucomutase: RCF98_02155; phosphomannomutase / phosphoglucomutase: RCF98_01140.

## Guanine ribonucleotide degradation, GMP => Urate (module M00959, partly present)
1. GMP <=> Guanosine. GMP + H2O <=> Guanosine + Orthophosphate (R01227, EC 3.1.3.5, 3.1.3.-). Catalysed by 5'/3'-nucleotidase: surE; 5'-nucleotidase / UDP-sugar diphosphatase: nadN; GMP/IMP 5'-nucleotidase: yrfG.
2. Guanosine <=> Guanine. Guanosine + Orthophosphate <=> Guanine + alpha-D-Ribose 1-phosphate (R02147, EC 2.4.2.1). Catalysed by purine-nucleoside/S-methyl-5'-thioadenosine phosphorylase / adenosine deaminase: pgeF; purine/pyrimidine-nucleoside phosphorylase: RCF98_00615.
3. Guanine <=> Xanthine. Reaction R01676. No gene is listed for this step.
4. Xanthine <=> Urate. Reaction R02103 or R02107. No gene is listed for this step.

## GDP-DDmanHep biosynthesis, sedoheptulose-7P => GDP-DDmanHep (module M01028, partly present)
1. Sedoheptulose 7-phosphate <=> D-glycero-alpha-D-manno-Heptose 7-phosphate (R09769, EC 5.3.1.28). Catalysed by D-sedoheptulose 7-phosphate isomerase: RCF98_06190.
2. D-glycero-alpha-D-manno-Heptose 7-phosphate <=> D-glycero-alpha-D-manno-Heptose 1,7-bisphosphate. Reaction R09770. No gene is listed for this step.
3. D-glycero-alpha-D-manno-Heptose 1,7-bisphosphate <=> D-glycero-alpha-D-manno-Heptose 1-phosphate. D-glycero-alpha-D-manno-Heptose 1,7-bisphosphate + H2O <=> D-glycero-alpha-D-manno-Heptose 1-phosphate + Orthophosphate (R09771, EC 3.1.3.83). Catalysed by D-glycero-D-manno-heptose 1,7-bisphosphate phosphatase: gmhB.
4. D-glycero-alpha-D-manno-Heptose 1-phosphate <=> GDP-D-glycero-alpha-D-manno-heptose. Reaction R09772. No gene is listed for this step.

## UDP-GalNAcA biosynthesis, UDP-GlcNAc => UDP-GalNAcA (module M01036, partly present)
1. UDP-N-acetyl-alpha-D-glucosamine <=> UDP-N-acetyl-2-amino-2-deoxy-D-glucuronate. UDP-N-acetyl-alpha-D-glucosamine + 2 NAD+ + H2O <=> UDP-N-acetyl-2-amino-2-deoxy-D-glucuronate + 2 NADH + 2 H+ (R00421, EC 1.1.1.136). Catalysed by UDP-N-acetyl-D-glucosamine/UDP-N-acetyl-D-galactosamine dehydrogenase: tviB (RCF98_11335).
2. UDP-N-acetyl-2-amino-2-deoxy-D-glucuronate <=> UDP-N-acetyl-D-galactosaminuronic acid. Reaction R08706. No gene is listed for this step.
3. From the substrate of step 1: UDP-N-acetyl-alpha-D-glucosamine <=> UDP-N-acetyl-D-galactosamine. Reaction R00418. No gene is listed for this step.
4. UDP-N-acetyl-D-galactosamine <=> UDP-N-acetyl-D-galactosaminuronic acid. UDP-N-acetyl-D-galactosamine + 2 NAD+ + H2O <=> UDP-N-acetyl-D-galactosaminuronic acid + 2 NADH + 2 H+ (R06894, EC 1.1.1.-). Catalysed by UDP-N-acetyl-D-glucosamine/UDP-N-acetyl-D-galactosamine dehydrogenase: tviB.

## Dimethylsulfoniopropionate (DMSP) degradation, demethylation pathway, DMSP => methanethiol (module M00990, partly present)
1. S,S-Dimethyl-beta-propiothetin <=> 3-(Methylthio)propanoate. Reaction R10333. No gene is listed for this step.
2. 3-(Methylthio)propanoate <=> 3-(Methylthio)propanoyl-CoA. ATP + 3-(Methylthio)propanoate + CoA <=> AMP + Diphosphate + 3-(Methylthio)propanoyl-CoA (R10820, EC 6.2.1.44). Catalysed by 3-(methylthio)propionyl---CoA ligase: RCF98_05365, RCF98_05410.
3. 3-(Methylthio)propanoyl-CoA <=> 3-(Methylthio)acryloyl-CoA. 3-(Methylthio)propanoyl-CoA + Acceptor <=> 3-(Methylthio)acryloyl-CoA + Reduced acceptor (R11130, EC 1.3.99.41). Catalysed by 3-(methylsulfanyl)propanoyl-CoA dehydrogenase: RCF98_05395.
4. 3-(Methylthio)acryloyl-CoA <=> Methanethiol + Acetaldehyde. Reaction R10936. No gene is listed for this step.

## Further reactions
- 3-Hydroxypropionyl-CoA <=> Propenoyl-CoA. 3-Hydroxypropionyl-CoA <=> Propenoyl-CoA + H2O (R03045, EC 4.2.1.17). Catalysed by 3-hydroxyacyl-CoA dehydrogenase / enoyl-CoA hydratase / 3-hydroxybutyryl-CoA epimerase / enoyl-CoA isomerase: fadB.
- Propenoyl-CoA <=> Propanoyl-CoA. Propanoyl-CoA + NADP+ <=> Propenoyl-CoA + NADPH + H+ (R00919, EC 1.3.1.-). Catalysed by acrylyl-CoA reductase (NADPH): RCF98_05705, RCF98_09780.
- 3-Oxo-OPC8-CoA <=> OPC6-CoA. OPC6-CoA + Acetyl-CoA <=> CoA + 3-Oxo-OPC8-CoA (R07891, EC 2.3.1.16). Catalysed by acetyl-CoA acyltransferase: RCF98_06320.
- 3-Oxo-OPC6-CoA <=> OPC4-CoA. OPC4-CoA + Acetyl-CoA <=> CoA + 3-Oxo-OPC6-CoA (R07895, EC 2.3.1.16). Catalysed by acetyl-CoA acyltransferase: RCF98_06320.
- 3-Oxo-OPC4-CoA <=> (+)-7-Isojasmonic acid CoA. (+)-7-Isojasmonic acid CoA + Acetyl-CoA <=> CoA + 3-Oxo-OPC4-CoA (R07899, EC 2.3.1.16). Catalysed by acetyl-CoA acyltransferase: RCF98_06320.
- Acetoacetyl-CoA <=> (R)-3-Hydroxybutanoyl-CoA. (R)-3-Hydroxybutanoyl-CoA + NADP+ <=> Acetoacetyl-CoA + NADPH + H+ (R01977, EC 1.1.1.36). Catalysed by acetoacetyl-CoA reductase: phbB (RCF98_04635).
- 2-Oxoglutarate <=> L-Glutamate. L-Glutamate + NADP+ + H2O <=> 2-Oxoglutarate + Ammonia + NADPH + H+ (R00248, EC 1.4.1.13, 1.4.1.4). Catalysed by glutamate dehydrogenase (NADP+): gdhA (RCF98_08040); glutamate synthase (NADPH) large chain: gltB (RCF98_16420); glutamate synthase (NADPH) small chain: RCF98_16415.
- Cobalt-precorrin 8 <=> Cobyrinate (R05814, EC 5.4.99.60). Catalysed by precorrin-8X/cobalt-precorrin-8 methylmutase: RCF98_11630.
- Cobyrinate <=> Cob(II)yrinate a,c diamide. Cobyrinate + 2 L-Glutamine + 2 ATP + 2 H2O <=> Cob(II)yrinate a,c diamide + 2 L-Glutamate + 2 ADP + 2 Orthophosphate (R05815, EC 6.3.5.11). Catalysed by cobyrinic acid a,c-diamide synthase: RCF98_15520.
- trans-Anhydromevalonate 5-phosphate <=> Isopentenyl phosphate. trans-Anhydromevalonate 5-phosphate <=> Isopentenyl phosphate + CO2 (R12895, EC 4.1.1.126). Catalysed by flavin prenyltransferase: RCF98_13060.
- 5-Oxopentanoate <=> Glutarate. 5-Oxopentanoate + NAD+ + H2O <=> Glutarate + NADH + H+ (R02401, EC 1.2.1.20). Catalysed by succinate-semialdehyde dehydrogenase / glutarate-semialdehyde dehydrogenase: RCF98_13615.
- Precorrin 8X <=> Hydrogenobyrinate (R05177, EC 5.4.99.61). Catalysed by precorrin-8X/cobalt-precorrin-8 methylmutase: RCF98_11630.
- Hydrogenobyrinate <=> Hydrogenobyrinate a,c diamide. Hydrogenobyrinate + 2 L-Glutamine + 2 ATP + 2 H2O <=> Hydrogenobyrinate a,c diamide + 2 Orthophosphate + 2 L-Glutamate + 2 ADP (R05224, EC 6.3.5.9). Catalysed by cobyrinic acid a,c-diamide synthase: RCF98_15520.
- D-Glycerate <=> 2-Phospho-D-glycerate. D-Glycerate + ATP <=> 2-Phospho-D-glycerate + ADP (R08572, EC 2.7.1.165). Catalysed by glycerate 2-kinase: RCF98_03595.
- Uridine <=> alpha-D-Ribose 1-phosphate. Uridine + Orthophosphate <=> Uracil + alpha-D-Ribose 1-phosphate (R01876, EC 2.4.2.2). Catalysed by purine/pyrimidine-nucleoside phosphorylase: RCF98_00615.
- 1,4-Dihydroxy-2-naphthoate + all-trans-Polyprenyl diphosphate <=> Demethylmenaquinol. all-trans-Polyprenyl diphosphate + 1,4-Dihydroxy-2-naphthoate <=> Demethylmenaquinol + Diphosphate + CO2 (R10757, EC 2.5.1.74). Catalysed by 1,4-dihydroxy-2-naphthoate polyprenyltransferase: RCF98_08055.
- Demethylmenaquinol <=> Menaquinol. Demethylmenaquinol + S-Adenosyl-L-methionine <=> Menaquinol + S-Adenosyl-L-homocysteine (R09736, EC 2.1.1.163). Catalysed by demethylmenaquinone methyltransferase / 2-methoxy-6-polyprenyl-1,4-benzoquinol methylase: ubiE.
- trans-Cinnamate <=> cis-3-(3-Carboxyethenyl)-3,5-cyclohexadiene-1,2-diol. trans-Cinnamate + Oxygen + NADH + H+ <=> cis-3-(3-Carboxyethenyl)-3,5-cyclohexadiene-1,2-diol + NAD+ (R06783, EC 1.14.12.19). Catalysed by 3-phenylpropionate/trans-cinnamate dioxygenase ferredoxin component: RCF98_06535.
- 5-Carboxy-2-pentenoyl-CoA <=> (3S)-3-Hydroxyadipyl-CoA. 5-Carboxy-2-pentenoyl-CoA + H2O <=> (3S)-3-Hydroxyadipyl-CoA (R06942, EC 4.2.1.17). Catalysed by 3-hydroxyacyl-CoA dehydrogenase / enoyl-CoA hydratase / 3-hydroxybutyryl-CoA epimerase / enoyl-CoA isomerase: fadB.
- (3S)-3-Hydroxyadipyl-CoA <=> 3-Oxoadipyl-CoA. (3S)-3-Hydroxyadipyl-CoA + NAD+ <=> 3-Oxoadipyl-CoA + NADH + H+ (R06941, EC 1.1.1.35). Catalysed by 3-hydroxyacyl-CoA dehydrogenase / enoyl-CoA hydratase / 3-hydroxybutyryl-CoA epimerase / enoyl-CoA isomerase: fadB.
- 3-Oxoadipyl-CoA <=> Succinyl-CoA. Succinyl-CoA + Acetyl-CoA <=> CoA + 3-Oxoadipyl-CoA (R00829, EC 2.3.1.16). Catalysed by acetyl-CoA acyltransferase: RCF98_06320.
- Coproporphyrin III <=> Fe-coproporphyrin III. Fe-coproporphyrin III + 2 H+ <=> Coproporphyrin III + Fe2+ (R11329, EC 4.99.1.9). Catalysed by protoporphyrin/coproporphyrin ferrochelatase: hemH.
- L-Leucine <=> 4-Methyl-2-oxopentanoate. L-Leucine + 2-Oxoglutarate <=> 4-Methyl-2-oxopentanoate + L-Glutamate (R01090, EC 2.6.1.42). Catalysed by branched-chain amino acid aminotransferase: ilvE, RCF98_10375.
- Coenzyme M 7-mercaptoheptanoylthreonine-phosphate heterodisulfide <=> Coenzyme B + Coenzyme M. Coenzyme B + Coenzyme M + 2 Oxidized ferredoxin <=> Coenzyme M 7-mercaptoheptanoylthreonine-phosphate heterodisulfide + 2 Reduced ferredoxin + 2 H+ (R11931, EC 1.8.7.3). Catalysed by heterodisulfide reductase subunit B2: RCF98_07610; heterodisulfide reductase subunit C2: RCF98_07605.
- Coenzyme M 7-mercaptoheptanoylthreonine-phosphate heterodisulfide <=> Coenzyme B + Coenzyme M. Coenzyme B + Coenzyme M + 2 Coenzyme F420 + 2 Reduced ferredoxin + 2 H+ <=> Coenzyme M 7-mercaptoheptanoylthreonine-phosphate heterodisulfide + 2 Reduced coenzyme F420 + 2 Oxidized ferredoxin (R11928, EC 1.8.98.4). Catalysed by heterodisulfide reductase subunit B2: RCF98_07610; heterodisulfide reductase subunit C2: RCF98_07605.
- Coenzyme M 7-mercaptoheptanoylthreonine-phosphate heterodisulfide <=> Coenzyme B + Coenzyme M. Coenzyme B + Coenzyme M + 2 Reduced ferredoxin + 2 H+ <=> Coenzyme M 7-mercaptoheptanoylthreonine-phosphate heterodisulfide + 2 Oxidized ferredoxin + 2 Hydrogen (R11943, EC 1.8.98.5). Catalysed by heterodisulfide reductase subunit B2: RCF98_07610; heterodisulfide reductase subunit C2: RCF98_07605.
- Coenzyme M 7-mercaptoheptanoylthreonine-phosphate heterodisulfide <=> Coenzyme B + Coenzyme M. Coenzyme B + Coenzyme M + 2 Reduced ferredoxin + 2 CO2 + 2 H+ <=> Coenzyme M 7-mercaptoheptanoylthreonine-phosphate heterodisulfide + 2 Oxidized ferredoxin + 2 Formate (R11944, EC 1.8.98.6). Catalysed by heterodisulfide reductase subunit B2: RCF98_07610; heterodisulfide reductase subunit C2: RCF98_07605.
- Anthraniloyl-CoA <=> 2-Methylquinolin-4-ol. Anthraniloyl-CoA + 2 Malonyl-CoA <=> 2-Methylquinolin-4-ol + 3 CO2 + 3 CoA (R12049, EC 2.3.1.-). Catalysed by acyl carrier protein: RCF98_06275, acpP (RCF98_17515).
- Indoleglycerol phosphate <=> Indole. Indoleglycerol phosphate <=> Indole + D-Glyceraldehyde 3-phosphate (R02340, EC 4.2.1.20). Catalysed by tryptophan synthase alpha chain: trpA; tryptophan synthase beta chain: trpB.
- Acetate <=> Acetyl-CoA. ATP + Acetate + CoA <=> AMP + Diphosphate + Acetyl-CoA (R00235, EC 6.2.1.1). Catalysed by acetyl-CoA synthetase: acs (RCF98_06360).
- 5,10-Methylenetetrahydrofolate <=> 5-Methyltetrahydrofolate. 5-Methyltetrahydrofolate + NAD+ <=> 5,10-Methylenetetrahydrofolate + NADH + H+ (R07168, EC 1.5.1.54). Catalysed by methylenetetrahydrofolate reductase (NADH): metF (RCF98_07545).
- Thiamin monophosphate <=> Thiamine. Thiamin monophosphate + H2O <=> Thiamine + Orthophosphate (R02135, EC 3.1.3.100). Catalysed by ribosome biogenesis GTPase / thiamine phosphate phosphatase: rsgA (RCF98_11560).
- Starch <=> Maltodextrin. Starch + n H2O <=> (n+1) Maltodextrin (R11261, EC 3.2.1.68). Catalysed by isoamylase: glgX (RCF98_13310).
- L-Threonine <=> 2-Oxobutanoate. L-Threonine <=> 2-Oxobutanoate + Ammonia (R00996, EC 4.3.1.19). Catalysed by threonine dehydratase: ilvA (RCF98_05270).
- 7,8-Dihydroneopterin 3'-triphosphate <=> 6-Pyruvoyltetrahydropterin. 7,8-Dihydroneopterin 3'-triphosphate <=> 6-Pyruvoyltetrahydropterin + Triphosphate (R04286, EC 4.2.3.12). Catalysed by 6-pyruvoyltetrahydropterin/6-carboxytetrahydropterin synthase: RCF98_14735.
- L-Serine <=> O-Acetyl-L-serine. L-Serine + Acetyl-CoA <=> O-Acetyl-L-serine + CoA (R00586, EC 2.3.1.30). Catalysed by serine O-acetyltransferase: cysE (RCF98_04215).
- Ammonia <=> L-Glutamine. ATP + L-Glutamate + Ammonia <=> ADP + Orthophosphate + L-Glutamine (R00253, EC 6.3.1.2). Catalysed by glutamine synthetase: RCF98_05685, glnA (RCF98_05690).
- L-Serine <=> Pyruvate. L-Serine <=> Pyruvate + Ammonia (R00220, EC 4.3.1.19). Catalysed by threonine dehydratase: ilvA.
- 8-Amino-7-(carboxyamino)nonanoate <=> Dethiobiotin. 8-Amino-7-(carboxyamino)nonanoate + ATP <=> Dethiobiotin + ADP + Orthophosphate (R12934, EC 6.3.3.3). Catalysed by dethiobiotin synthetase: bioD.
- CDP-4-dehydro-6-deoxy-D-glucose <=> CDP-4-dehydro-3,6-dideoxy-D-glucose. CDP-4-dehydro-3,6-dideoxy-D-glucose + NAD+ + H2O <=> CDP-4-dehydro-6-deoxy-D-glucose + NADH + H+ (R03391, EC 1.17.1.1). Catalysed by CDP-4-dehydro-6-deoxyglucose reductase, E3: RCF98_10730.
- CDP-4-dehydro-6-deoxy-D-glucose <=> CDP-4-dehydro-3,6-dideoxy-D-glucose. CDP-4-dehydro-3,6-dideoxy-D-glucose + NADP+ + H2O <=> CDP-4-dehydro-6-deoxy-D-glucose + NADPH + H+ (R03392, EC 1.17.1.1). Catalysed by CDP-4-dehydro-6-deoxyglucose reductase, E3: RCF98_10730.
- L-Histidine <=> Hercynine. L-Histidine + 3 S-Adenosyl-L-methionine + H+ <=> Hercynine + 3 S-Adenosyl-L-homocysteine (R01169, EC 2.1.1.44). Catalysed by L-histidine Nalpha-methyltransferase: egtD (RCF98_06605).
- Decaprenol phosphate + UDP-N-acetyl-D-glucosamine <=> GlcNAc-pyrophosphoryldecaprenol. UDP-N-acetyl-D-glucosamine + Decaprenol phosphate <=> UMP + GlcNAc-pyrophosphoryldecaprenol (R12075, EC 2.7.8.35). Catalysed by UDP-GlcNAc:undecaprenyl-phosphate/decaprenyl-phosphate GlcNAc-1-phosphate transferase: wecA (RCF98_06690), wecA (RCF98_12625).
- 1D-myo-Inositol 3-phosphate <=> myo-Inositol. 1D-myo-Inositol 3-phosphate + H2O <=> myo-Inositol + Orthophosphate (R01187, EC 3.1.3.25). Catalysed by myo-inositol-1(or 4)-monophosphatase: RCF98_05520, RCF98_16130.
- L-Arginine <=> Agmatine. L-Arginine <=> Agmatine + CO2 (R00566, EC 4.1.1.19). Catalysed by arginine decarboxylase: speA (RCF98_10060).
- (S)-Malate <=> Pyruvate + CO2. (S)-Malate + NADP+ <=> Pyruvate + CO2 + NADPH + H+ (R00216, EC 1.1.1.40). Catalysed by malate dehydrogenase (oxaloacetate-decarboxylating)(NADP+): RCF98_08660, RCF98_09835.
- UDP-alpha-D-galactose <=> UDP-glucose. UDP-glucose <=> UDP-alpha-D-galactose (R00291, EC 5.1.3.2). Catalysed by UDP-glucose 4-epimerase: galE (RCF98_15860).
- 1-Acyl-sn-glycerol 3-phosphate <=> Phosphatidate. Phosphatidate + CoA <=> 1-Acyl-sn-glycerol 3-phosphate + Acyl-CoA (R02241, EC 2.3.1.51). Catalysed by 1-acyl-sn-glycerol-3-phosphate acyltransferase: RCF98_10900.
- (S)-1-Pyrroline-5-carboxylate <=> L-Proline. L-Proline + NAD+ <=> (S)-1-Pyrroline-5-carboxylate + NADH + H+ (R01248, EC 1.5.1.2). Catalysed by pyrroline-5-carboxylate reductase: proC.
- 3-Phosphonooxypyruvate <=> O-Phospho-L-serine. O-Phospho-L-serine + 2-Oxoglutarate <=> 3-Phosphonooxypyruvate + L-Glutamate (R04173, EC 2.6.1.52). Catalysed by phosphoserine aminotransferase: serC.
- Prephenate <=> Phenylpyruvate. Prephenate <=> Phenylpyruvate + H2O + CO2 (R01373, EC 4.2.1.51). Catalysed by chorismate mutase / prephenate dehydratase: pheA.
- Phenylpyruvate <=> L-Phenylalanine. L-Phenylalanine + 2-Oxoglutarate <=> Phenylpyruvate + L-Glutamate (R00694, EC 2.6.1.1, 2.6.1.9). Catalysed by aspartate aminotransferase: RCF98_01065; histidinol-phosphate aminotransferase: hisC.
- Succinate semialdehyde <=> Succinate. Succinate semialdehyde + NAD+ + H2O <=> Succinate + NADH + H+ (R00713, EC 1.2.1.16). Catalysed by succinate-semialdehyde dehydrogenase / glutarate-semialdehyde dehydrogenase: RCF98_13615.
- Succinate semialdehyde <=> Succinate. Succinate semialdehyde + NADP+ + H2O <=> Succinate + NADPH + H+ (R00714, EC 1.2.1.16, 1.2.1.79). Catalysed by succinate-semialdehyde dehydrogenase / glutarate-semialdehyde dehydrogenase: RCF98_13615.
- alpha-D-Glucose 6-phosphate <=> D-Glucose 1-phosphate. D-Glucose 1-phosphate <=> alpha-D-Glucose 6-phosphate (R00959, EC 5.4.2.2). Catalysed by phosphoglucomutase: RCF98_02155; phosphomannomutase / phosphoglucomutase: RCF98_01140.
- L-Arogenate <=> L-Phenylalanine. L-Arogenate <=> L-Phenylalanine + H2O + CO2 (R00691, EC 4.2.1.51). Catalysed by chorismate mutase / prephenate dehydratase: pheA.
- Nitrate <=> Nitrite. Nitrate + Hydroquinone <=> Nitrite + Quinone + H2O (R09497, EC 1.7.5.1). Catalysed by nitrate reductase / nitrite oxidoreductase, alpha subunit: RCF98_16485; nitrate reductase / nitrite oxidoreductase, beta subunit: narH; nitrate reductase gamma subunit: narI.
- GDP-4-dehydro-6-deoxy-D-mannose <=> GDP-L-fucose. GDP-L-fucose + NADP+ <=> GDP-4-dehydro-6-deoxy-D-mannose + NADPH + H+ (R05692, EC 1.1.1.271). Catalysed by GDP-L-fucose synthase: RCF98_06645.
- Hexadecanoic acid <=> Palmitoyl-CoA. ATP + Hexadecanoic acid + CoA <=> AMP + Palmitoyl-CoA + Diphosphate (R01280, EC 6.2.1.3). Catalysed by long-chain-fatty-acid---CoA ligase: RCF98_06330.
- Ubiquinone + NADH + H+ => Ubiquinol + NAD+. Ubiquinone + NADH + H+ + 4 H+ <=> Ubiquinol + NAD+ + 4 H+ (R11945, EC 7.1.1.2). Catalysed by NADH-quinone oxidoreductase subunit A: ndhC (RCF98_13510); NADH-quinone oxidoreductase subunit B: RCF98_13515; NADH-quinone oxidoreductase subunit C: RCF98_13520; NADH-quinone oxidoreductase subunit D: RCF98_13525; NADH-quinone oxidoreductase subunit E: nuoE (RCF98_13530); NADH-quinone oxidoreductase subunit F: nuoF (RCF98_13535); NADH-quinone oxidoreductase subunit G: nuoG (RCF98_13540); NADH-quinone oxidoreductase subunit H: nuoH (RCF98_13545); NADH-quinone oxidoreductase subunit I: nuoI (RCF98_13550); NADH-quinone oxidoreductase subunit J: RCF98_13555; NADH-quinone oxidoreductase subunit K: nuoK (RCF98_13560); NADH-quinone oxidoreductase subunit L: nuoL (RCF98_13565); NADH-quinone oxidoreductase subunit M: RCF98_10605, RCF98_10620, RCF98_10625, RCF98_13570; NADH-quinone oxidoreductase subunit N: nuoN (RCF98_13575).
- D-Ribose 5-phosphate <=> 5-Phospho-alpha-D-ribose 1-diphosphate. ATP + D-Ribose 5-phosphate <=> AMP + 5-Phospho-alpha-D-ribose 1-diphosphate (R01049, EC 2.7.6.1). Catalysed by ribose-phosphate pyrophosphokinase: RCF98_01865.
- Thiosulfate <=> Sulfate. Thiosulfate + 5 H2O + 8 Ferricytochrome c <=> 2 Sulfate + 8 Ferrocytochrome c + 10 H+ (R10151). Catalysed by L-cysteine S-thiosulfotransferase: soxA (RCF98_10535), soxA (RCF98_13350); L-cysteine S-thiosulfotransferase: soxX (RCF98_10520), soxX (RCF98_13345); S-sulfosulfanyl-L-cysteine sulfohydrolase: soxB (RCF98_10580); sulfur-oxidizing protein SoxY: soxY (RCF98_10525), soxY (RCF98_10540); sulfur-oxidizing protein SoxZ: soxZ (RCF98_10530), soxZ (RCF98_10545).
- Hydrogen sulfide <=> Sulfur. Hydrogen sulfide + 2 Ferricytochrome c <=> Sulfur + 2 Ferrocytochrome c + 2 H+ (R09499, EC 1.8.2.3). Catalysed by sulfide dehydrogenase [flavocytochrome c] flavoprotein chain: RCF98_11875, RCF98_16700; cytochrome subunit of sulfide dehydrogenase: RCF98_11870, RCF98_16695.
- 2-Oxoadipate <=> Glutaryl-CoA. 2-Oxoadipate + CoA + NAD+ <=> Glutaryl-CoA + CO2 + NADH + H+ (R01933, EC 1.2.1.-). Catalysed by dihydrolipoyl dehydrogenase: lpdA; 2-oxoglutarate dehydrogenase E2 component (dihydrolipoamide succinyltransferase): odhB.
- Malonyl-[acyl-carrier protein] + Hexadecanoyl-[acp] <=> 3-Oxostearoyl-[acp]. Hexadecanoyl-[acp] + Malonyl-[acyl-carrier protein] <=> 3-Oxostearoyl-[acp] + Acyl-carrier protein + CO2 (R07762, EC 2.3.1.179). Catalysed by 3-oxoacyl-[acyl-carrier-protein] synthase II: fabF.
- 3-Oxostearoyl-[acp] <=> (3R)-3-Hydroxyoctadecanoyl-[acyl-carrier protein]. 3-Oxostearoyl-[acp] + NADPH + H+ <=> (3R)-3-Hydroxyoctadecanoyl-[acyl-carrier protein] + NADP+ (R07763, EC 1.1.1.100). Catalysed by 3-oxoacyl-[acyl-carrier protein] reductase: RCF98_06270, fabG.
- (3R)-3-Hydroxyoctadecanoyl-[acyl-carrier protein] <=> (2E)-Octadecenoyl-[acp]. (3R)-3-Hydroxyoctadecanoyl-[acyl-carrier protein] <=> (2E)-Octadecenoyl-[acp] + H2O (R07764, EC 2.3.1.-, 4.2.1.-). Catalysed by 3-hydroxyacyl-[acyl-carrier-protein] dehydratase: fabZ.
- (2E)-Octadecenoyl-[acp] <=> Octadecanoyl-[acyl-carrier protein]. (2E)-Octadecenoyl-[acp] + NADH + H+ <=> Octadecanoyl-[acyl-carrier protein] + NAD+ (R07765, EC 1.3.1.9). Catalysed by enoyl-[acyl-carrier protein] reductase I: RCF98_06075.
- Retinol <=> Retinal. Retinol + NAD+ <=> Retinal + NADH + H+ (R02124, EC 1.1.1.1). Catalysed by S-(hydroxymethyl)glutathione dehydrogenase / alcohol dehydrogenase: RCF98_14720.
- CoA <=> Acyl-carrier protein. CoA + Apo-[acyl-carrier protein] <=> Adenosine 3',5'-bisphosphate + Acyl-carrier protein (R01625, EC 2.7.8.7). Catalysed by holo-[acyl-carrier protein] synthase: acpS (RCF98_14540).
- Pantetheine 4'-phosphate <=> Dephospho-CoA. Dephospho-CoA + H2O <=> Pantetheine 4'-phosphate + AMP (R03036, EC 3.6.1.9). Catalysed by nucleoside triphosphate diphosphatase: mazG (RCF98_09295).
- (S)-3-Hydroxybutanoyl-CoA <=> (R)-3-Hydroxybutanoyl-CoA (R03276, EC 5.1.2.3). Catalysed by 3-hydroxyacyl-CoA dehydrogenase / enoyl-CoA hydratase / 3-hydroxybutyryl-CoA epimerase / enoyl-CoA isomerase: fadB.
